Fructose and mannose metabolism in Nocardia niigatensis NBRC 100131
Subsystem of 1206733.4 (emmamglass/ProbioticsAndWomensHealth), a genome-scale metabolic model of Nocardia niigatensis NBRC 100131. It holds 10 reactions and 13 genes.
The model file names no subsystems; reactions are grouped by the subsystem or pathway that their identifiers have in BiGG, VMH, KEGG or MetaCyc, so a group may be only a fragment of its pathway.
The model names genes by KEGG entries, such as doa:AXF15_01710. These are probably homologs, not this organism's own genes.

1. L-Fuculose-1-Phosphate Lactaldehyde-Lyase, EC 4.1.2.17
   L-Fuculose1-phosphate <=> Glycerone-phosphate + L-Lactaldehyde  (cytosol)
   Genes: doa:AXF15_01710 or nfr:ERS450000_01028

2. D-Fructose 1-phosphate D-glyceraldehyde-3-phosphate-lyase, EC 4.1.2.13
   D-fructose-1-phosphate <=> Glycerone-phosphate + D-Glyceraldehyde  (cytosol)
   Genes: ntp:CRH09_37320

3. L-Fucose Aldose-Ketose-Isomerase, EC 5.3.1.25, 5.3.1.3
   L-Fucose <=> L-Fuculose  (cytosol)
   Genes: nah:F5544_20205

4. L-fucose:NAD+ 1-oxidoreductase, EC 1.1.1.122
   NAD + L-Fucose <=> L-Fucono-1,5-lactone + NADH + H+  (cytosol)
   Genes: bri:FDF13_08190

5. D-Allose-6-Phosphate Aldose-Ketose-Isomerase, EC 5.3.1.-
   D-Allose 6-phosphate <=> Allulose 6-phosphate  (cytosol)
   Genes: dfg:B0537_15720 or nod:FOH10_19270 or nsr:NS506_06927

6. D-Mannose 6-phosphate 1,6-phosphomutase, EC 5.4.2.8
   D-Mannose1-phosphate <=> D-mannose-6-phosphate  (cytosol)
   Genes: nsr:NS506_07337

7. Protein-N(pai)-phosphohistidine:sugar N(pai)-phosphotransferase, EC 2.7.1.69
   D-Mannitol + Protein N-pros-phosphohistidine <=> 1-O-phosphonato-D-mannitol + Protein histidine  (cytosol)
   Genes: dat:HRM2_08670

8. beta-D-Fructan fructohydrolase, EC 3.2.1.80
   Levan + H2O <=> D-Fructose  (cytosol)
   Genes: marf:CJ739_2575

9. ATP:D-fructose 6-phosphotransferase, EC 2.7.1.1, 2.7.1.4
   ATP + D-Fructose <=> ADP + H+ + 6-O-phosphonato-beta-D-fructofuranose  (cytosol)
   Genes: micg:GJV80_01630

10. Diphosphate:Beta-D-Fructose-6-Phosphate 1-Phosphotransferase, EC 2.7.1.90
   PPi + 6-O-phosphonato-beta-D-fructofuranose <=> 1,6-di-O-phosphonato-beta-D-fructofuranose + Phosphate + H+  (cytosol)
   Genes: nsr:NS506_06617

Genes: nsr:NS506_06617, doa:AXF15_01710, nfr:ERS450000_01028, nah:F5544_20205, bri:FDF13_08190, dfg:B0537_15720, nod:FOH10_19270, nsr:NS506_06927, ntp:CRH09_37320, nsr:NS506_07337, dat:HRM2_08670, marf:CJ739_2575, micg:GJV80_01630